Inorganic Ion Transport and Metabolism in Meiothermus silvanus DSM 9946
Subsystem of EMBL GEMs Meiothermus silvanus DSM 9946, a genome-scale metabolic model of Meiothermus silvanus DSM 9946. It holds 44 reactions and 32 genes.
The model file names no subsystems; reactions are grouped by the subsystem or pathway that their identifiers have in BiGG, VMH, KEGG or MetaCyc, so a group may be only a fragment of its pathway.

- Calcium [cytosol] + H+ [periplasm] => H+ [cytosol] + Calcium [periplasm]. Calcium (Ca+2) transport out via proton antiport (periplasm), encoded by WP_013157401.1.
- 4 Cu+ + 4 H+ + O2 => 4 Cu2+ + 2 H2O in the periplasm. Cuprous Oxidase (Cu+1) (EC 1.16.3), encoded by WP_013156691.1.
- ATP [cytosol] + Cu2+ [cytosol] + H2O [cytosol] => ADP [cytosol] + H+ [cytosol] + Phosphate [cytosol] + Cu2+ [periplasm]. Copper (Cu+2) ABC transporter (periplasm) (EC 3.6.3.4), encoded by WP_013156681.1 or WP_013158076.1.
- ATP [cytosol] + H2O [cytosol] + Fe-enterobactin [periplasm] => ADP [cytosol] + Fe-enterobactin [cytosol] + H+ [cytosol] + Phosphate [cytosol]. Fe-enterobactin transport via ABC system (periplasm) (EC 3.6.3.34), no gene assigned.
- Flavin adenine dinucleotide reduced + 2 Fe-enterobactin => 2 Enterochelin + Flavin adenine dinucleotide oxidized + 2 Fe2+ + 2 H+ in the cytosol. Fe-enterobactin reduction (Fe(III)-unloading), no gene assigned.
- Fe2+ [cytosol] + H+ [periplasm] => H+ [cytosol] + Fe2+ [periplasm]. Iron (Fe+2) transport out via proton antiport (periplasm), encoded by WP_013158652.1.
- ATP [cytosol] + H2O [cytosol] + Fe2+ [periplasm] => ADP [cytosol] + Fe2+ [cytosol] + H+ [cytosol] + Phosphate [cytosol]. Iron (II) transport via ABC system (periplasm), encoded by WP_013157253.1 or WP_013157858.1.
- Fe2+ [periplasm] + H+ [periplasm] => Fe2+ [cytosol] + H+ [cytosol]. Iron (II) transport in via proton symport (periplasm), encoded by WP_013159139.1.
- 4 Fe2+ + 4 H+ + O2 => 4 Fe3+ + 2 H2O in the periplasm. Ferroxidase (EC 1.16.3.1), encoded by WP_013156691.1.
- 2 Fe-enterobactin + Reduced FMN => 2 Enterochelin + 2 Fe2+ + FMN + 2 H+ in the cytosol. Fe-enterobactin reduction (Fe(III)-unloading), no gene assigned.
- Enterochelin [periplasm] + H+ [periplasm] => H+ [cytosol] + Enterochelin [extracellular space]. Enterochelin transport (secretion periplasm), encoded by WP_013157550.1.
- ATP [cytosol] + H2O [cytosol] + Hg2+ [cytosol] => ADP [cytosol] + H+ [cytosol] + Phosphate [cytosol] + Hg2+ [periplasm]. Mercury (Hg+2) ABC transporter (periplasm), encoded by WP_013158076.1.
- Hg2+ [cytosol] + H+ [periplasm] => H+ [cytosol] + Hg2+ [periplasm]. Mercury (Hg+2) transport out via proton antiport (periplasm), encoded by WP_013158652.1.
- ATP [cytosol] + H2O [cytosol] + Magnesium [periplasm] => ADP [cytosol] + H+ [cytosol] + Magnesium [cytosol] + Phosphate [cytosol]. Magnesium (Mg+2) ABC transporter (ubtake, periplasm) (EC 3.6.3.2), encoded by WP_013159524.1.
- ATP [cytosol] + H2O [cytosol] + Molybdate [periplasm] => ADP [cytosol] + H+ [cytosol] + Molybdate [cytosol] + Phosphate [cytosol]. Molybdate transport via ABC system (periplasm) (EC 3.6.3.29), encoded by WP_013159644.1 and WP_013159645.1 and WP_013159646.1 and WP_013159647.1.
- Sodium [cytosol] + 2 H+ [periplasm] => 2 H+ [cytosol] + Sodium [periplasm]. Sodium proton antiporter (H:NA is 2) (periplasm), encoded by WP_013158959.1.
- Sodium [cytosol] + H+ [periplasm] => H+ [cytosol] + Sodium [periplasm]. Sodium transport out via proton antiport (cytoplasm to periplasm), encoded by WP_013156673.1 or WP_013159146.1.
- Ammonium [periplasm] <=> Ammonium [cytosol]. Ammonia reversible transport (periplasm), encoded by WP_013156571.1 (can also be spontaneous).
- Nitrite [cytosol] + Nitrate [periplasm] => Nitrate [cytosol] + Nitrite [periplasm]. Nitrate transport in via nitrite antiport (periplasm), encoded by WP_013156796.1.
- O2 [periplasm] <=> O2 [cytosol]. O2 transport via diffusion (periplasm), spontaneous (no gene).
- H+ [periplasm] + Phosphate [periplasm] <=> H+ [cytosol] + Phosphate [cytosol]. Phosphate reversible transport via symport (periplasm), encoded by WP_013157569.1.
- ATP [cytosol] + H2O [cytosol] + Phosphate [periplasm] => ADP [cytosol] + H+ [cytosol] + 2 Phosphate [cytosol]. Phosphate transport via ABC system (uptake, periplasm) (EC 3.6.3.27), encoded by WP_013157156.1 and WP_013157158.1 and WP_041652286.1 and WP_041652962.1.
- ATP [cytosol] + H2O [cytosol] + Salmochelin-S4-Fe-III [periplasm] => ADP [cytosol] + H+ [cytosol] + Phosphate [cytosol] + Salmochelin-S4-Fe-III [cytosol]. Salmochelin S4 Fe III transport via ABC system periplasm, no gene assigned.
- Reduced FMN + 2 Salmochelin-S4-Fe-III => 2 Fe2+ + FMN + 2 H+ + 2 Salmochelin-S4 in the cytosol. Salmochelin S4 Fe III reduction Fe III unloading, no gene assigned.
- H+ [periplasm] + Salmochelin-S4 [periplasm] => H+ [cytosol] + Salmochelin-S4 [extracellular space]. Salmochelin S4 transport secretion periplasm, no gene assigned.
- ATP [cytosol] + H2O [cytosol] + Sulfate [periplasm] => ADP [cytosol] + H+ [cytosol] + Phosphate [cytosol] + Sulfate [cytosol]. Sulfate transport via ABC system (periplasm) (EC 3.6.3.25), encoded by WP_013159644.1 and WP_013159645.1 and WP_013159646.1 and WP_013159647.1.
- ATP [cytosol] + H2O [cytosol] + Thiosulfate [periplasm] => ADP [cytosol] + H+ [cytosol] + Phosphate [cytosol] + Thiosulfate [cytosol]. Thiosulfate transport via ABC system (periplasm) (EC 3.6.3.25), encoded by WP_013159644.1 and WP_013159645.1 and WP_013159646.1 and WP_013159647.1.
- ATP [cytosol] + Cadmium [cytosol] + H2O [cytosol] => ADP [cytosol] + H+ [cytosol] + Phosphate [cytosol] + Cadmium [periplasm]. Cadmium (Cd+2) ABC transporter (periplasm) (EC 3.6.3.46), encoded by WP_013158076.1.
- Cadmium [periplasm] => Cadmium [cytosol]. Cadmium (+2) transport in via permease (no H+), no gene assigned.
- Cadmium [cytosol] + H+ [periplasm] => H+ [cytosol] + Cadmium [periplasm]. Cadmium (Cd+2) transport out via proton antiport (periplasm), encoded by WP_013158652.1.
- ATP [cytosol] + Co2+ [cytosol] + H2O [cytosol] => ADP [cytosol] + H+ [cytosol] + Phosphate [cytosol] + Co2+ [periplasm]. Cobalt (Co+2) ABC transporter (periplasm), encoded by WP_013158076.1.
- Co2+ [periplasm] => Co2+ [cytosol]. Cobalt transport in via permease (no H+), no gene assigned.
- Co2+ [cytosol] + H+ [periplasm] => H+ [cytosol] + Co2+ [periplasm]. Cobalt (Co+2) transport out via proton antiport (periplasm), encoded by WP_013158652.1.
- ATP [cytosol] + H2O [cytosol] + Potassium [periplasm] => ADP [cytosol] + H+ [cytosol] + Potassium [cytosol] + Phosphate [cytosol]. Potassium ABC transporter (periplasm) (EC 3.6.3.12), encoded by WP_013159773.1 and WP_013159774.1 and WP_013159775.1.
- Potassium [cytosol] + H+ [periplasm] => H+ [cytosol] + Potassium [periplasm]. Potassium transport out via proton antiport (periplasm), encoded by WP_013158667.1.
- H+ [periplasm] + Potassium [periplasm] => H+ [cytosol] + Potassium [cytosol]. Potassium transport in via proton symport (periplasm), encoded by WP_013157271.1.
- Mn2+ [cytosol] + H+ [periplasm] => H+ [cytosol] + Mn2+ [periplasm]. Manganese (Mn+2) transport out via proton antiport (periplasm), encoded by WP_013158652.1.
- ATP [cytosol] + H2O [cytosol] + Mn2+ [periplasm] => ADP [cytosol] + H+ [cytosol] + Mn2+ [cytosol] + Phosphate [cytosol]. Manganese Mn2 transport via ABC system periplasm (EC 3.6.3.35), encoded by WP_013158041.1 and WP_013158425.1 and WP_041652436.1.
- ATP [cytosol] + H2O [cytosol] + Nickel [cytosol] => ADP [cytosol] + H+ [cytosol] + Phosphate [cytosol] + Nickel [periplasm]. Nickle (Ni+2) ABC transporter (periplasm) (EC 3.6.3.24), encoded by WP_013158076.1.
- Nickel [periplasm] => Nickel [cytosol]. Nickel (+2) transport in via permease (no H+), no gene assigned.
- Nickel [cytosol] + H+ [periplasm] => H+ [cytosol] + Nickel [periplasm]. Nickle (Ni+2) transport out via proton antiport (periplasm), encoded by WP_013158652.1.
- ATP [cytosol] + H2O [cytosol] + Zinc [cytosol] => ADP [cytosol] + H+ [cytosol] + Phosphate [cytosol] + Zinc [periplasm]. Zinc (Zn+2) ABC transporter, efflux (periplasm) (EC 3.6.3.5), encoded by WP_013158076.1.
- ATP [cytosol] + H2O [cytosol] + Zinc [periplasm] => ADP [cytosol] + H+ [cytosol] + Phosphate [cytosol] + Zinc [cytosol]. Zinc (Zn+2) transport via ABC system (periplasm) (EC 3.6.3.5), encoded by WP_013158041.1 and WP_013158425.1 and WP_041652436.1.
- Zinc [cytosol] + H+ [periplasm] => H+ [cytosol] + Zinc [periplasm]. Zinc (Zn+2) transport out via proton antiport (periplasm), encoded by WP_013158652.1.